Cardiolipin Biosynthesis CL(16:0/22:6(4Z,7Z,10Z,13Z,16Z,19Z)/18:1(11Z)/16:0) (SMP0068907, PW069920)

Organism: Mus musculus
Category: Metabolic

Summary
Cardiolipin (CL) is an important component of the inner mitochondrial membrane where it constitutes about 20% of the total lipid composition. It is essential for the optimal function of numerous enzymes that are involved in mitochondrial energy metabolism (Wikipedia). Cardiolipin biosynthesis occurs mainly in the mitochondria, but there also exists an alternative synthesis route for CDP-diacylglycerol that takes place in the endoplasmic reticulum. This second route may supplement this pathway. All membrane-localized enzymes are coloured dark green in the image. First, dihydroxyacetone phosphate (or glycerone phosphate) from glycolysis is used by the cytosolic enzyme glycerol-3-phosphate dehydrogenase [NAD(+)] to synthesize sn-glycerol 3-phosphate. Second, the mitochondrial outer membrane enzyme glycerol-3-phosphate acyltransferase esterifies an acyl-group to the sn-1 position of sn-glycerol 3-phosphate to form 1-acyl-sn-glycerol 3-phosphate (lysophosphatidic acid or LPA). Third, the enzyme 1-acyl-sn-glycerol-3-phosphate acyltransferase converts LPA into phosphatidic acid (PA or 1,2-diacyl-sn-glycerol 3-phosphate) by esterifying an acyl-group to the sn-2 position of the glycerol backbone. PA is then transferred to the inner mitochondrial membrane to continue cardiolipin synthesis. Fourth, magnesium-dependent phosphatidate cytidylyltransferase catalyzes the conversion of PA into CDP-diacylglycerol. Fifth, CDP-diacylglycerol--glycerol-3-phosphate 3-phosphatidyltransferase synthesizes phosphatidylglycerophosphate (PGP). Sixth, phosphatidylglycerophosphatase and protein-tyrosine phosphatase dephosphorylates PGP to form phosphatidylglycerol (PG). Last, cardiolipin synthase catalyzes the synthesis of cardiolipin by transferring a phosphatidyl group from a second CDP-diacylglycerol to PG. It requires a divalent metal cation cofactor.

Steps
1. NADH + Dihydroxyacetone phosphate + Hydrogen Ion => NAD + Glycerol 3-phosphate; enzyme: Glycerol-3-phosphate dehydrogenase [NAD(+)], cytoplasmic (Gpd1)
2. Palmityl-CoA + Glycerol 3-phosphate => Coenzyme A + LPA(16:0/0:0); enzyme: Glycerol-3-phosphate acyltransferase 1, mitochondrial (Gpam)
3. Docosahexaenoyl-CoA + LPA(16:0/0:0) => Coenzyme A + PA(16:0/22:6(4Z,7Z,10Z,13Z,16Z,19Z)); enzyme: 1-acyl-sn-glycerol-3-phosphate acyltransferase epsilon (Agpat5)
4. Transport: PA(16:0/22:6(4Z,7Z,10Z,13Z,16Z,19Z)) [Mitochondrial Outer Membrane] => PA(16:0/22:6(4Z,7Z,10Z,13Z,16Z,19Z)) [Mitochondrial Inner Membrane]
5. Cytidine triphosphate + PA(16:0/22:6(4Z,7Z,10Z,13Z,16Z,19Z)) => CDP-DG(16:0/22:6(4Z,7Z,10Z,13Z,16Z,19Z)) + Pyrophosphate; enzyme: Phosphatidate cytidylyltransferase 2 (Cds2); EC 2.7.7.41
6. CDP-DG(16:0/22:6(4Z,7Z,10Z,13Z,16Z,19Z)) + Glycerol 3-phosphate => Cytidine monophosphate + PGP(16:0/22:6(4Z,7Z,10Z,13Z,16Z,19Z)); enzyme: CDP-diacylglycerol--glycerol-3-phosphate 3-phosphatidyltransferase, mitochondrial (Pgs1); EC 2.7.8.5
7. Water + PGP(16:0/22:6(4Z,7Z,10Z,13Z,16Z,19Z)) => PG(16:0/22:6(4Z,7Z,10Z,13Z,16Z,19Z)) + Phosphate; enzyme: Phosphatidylglycerophosphatase and protein-tyrosine phosphatase 1 (Ptpmt1)
8. CDP-DG(18:1(11Z)/16:0) + PG(16:0/22:6(4Z,7Z,10Z,13Z,16Z,19Z)) => Cytidine monophosphate + CL(16:0/22:6(4Z,7Z,10Z,13Z,16Z,19Z)/18:1(11Z)/16:0); enzyme: Cardiolipin synthase (CMP-forming) (Crls1)

Linked pathways
Glycolysis via Dihydroxyacetone phosphate

Proteins
Glycerol-3-phosphate acyltransferase 1, mitochondrial (Gpam, Q61586); Phosphatidylglycerophosphatase and protein-tyrosine phosphatase 1 (Ptpmt1, Q66GT5); CDP-diacylglycerol--glycerol-3-phosphate 3-phosphatidyltransferase, mitochondrial (Pgs1, Q8BHF7); Phosphatidate cytidylyltransferase 2 (Cds2, Q99L43); 1-acyl-sn-glycerol-3-phosphate acyltransferase epsilon (Agpat5, Q9D1E8); Cardiolipin synthase (CMP-forming) (Crls1, Q80ZM8); Glycerol-3-phosphate dehydrogenase [NAD(+)], cytoplasmic (Gpd1, P13707)

Metabolites
CDP-DG(16:0/22:6(4Z,7Z,10Z,13Z,16Z,19Z)); CDP-DG(18:1(11Z)/16:0); CL(16:0/22:6(4Z,7Z,10Z,13Z,16Z,19Z)/18:1(11Z)/16:0); Coenzyme A; Cytidine monophosphate; Cytidine triphosphate; Dihydroxyacetone phosphate; Docosahexaenoyl-CoA; Glycerol 3-phosphate; Hydrogen Ion; LPA(16:0/0:0); NAD; NADH; PA(16:0/22:6(4Z,7Z,10Z,13Z,16Z,19Z)); PG(16:0/22:6(4Z,7Z,10Z,13Z,16Z,19Z)); PGP(16:0/22:6(4Z,7Z,10Z,13Z,16Z,19Z)); Palmityl-CoA; Phosphate; Pyrophosphate; Water